16bestgem Phaeodactylum tricornutum: purine deoxyribonucleosides degradation I
Organism: Phaeodactylum tricornutum
4 reactions and 9 genes.

1. Deoxyadenosine aminohydrolase
   2'-deoxyadenosine + H2O + H+ => 2'-deoxyinosine + ammonium  (cytosol)
   Genes: (PHATRDRAFT_43326) or (PHATR_25581 and PHATRDRAFT_7195) or (PHATRDRAFT_22117) or (PHATRDRAFT_31980) or (PHATRDRAFT_7195) or (PHATR_33427) or (PHATRDRAFT_9348) or (PHATRDRAFT_3559)

2. Deoxyinosine:orthophosphate ribosyltransferase
   2'-deoxyinosine + phosphate <=> hypoxanthine + 2-deoxy-α-D-ribose 1-phosphate  (cytosol)
   Genes: PHATRDRAFT_15948

3. Deoxyadenosine:orthophosphate ribosyltransferase
   2'-deoxyadenosine + phosphate <=> adenine + 2-deoxy-α-D-ribose 1-phosphate  (cytosol)
   Genes: PHATRDRAFT_15948

4. Deoxyguanosine:orthophosphate ribosyltransferase
   2'-deoxyguanosine + phosphate <=> guanine + 2-deoxy-α-D-ribose 1-phosphate  (cytosol)
   Genes: PHATRDRAFT_15948